Thiamine metabolism - Bacillus thuringiensis HD-789
KEGG pathway btn00730
Organism: Bacillus thuringiensis HD-789 (Prokaryotes > Bacteria > Bacilli > Bacillus)
Projected from a reference pathway through KEGG orthologs, so not all of it need apply to this organism.
Class: Metabolism > Metabolism of cofactors and vitamins

Thiamine salvage pathway, HMP/HET => TMP (module M00899, complete in this genome):
Step 1: 5-(2-Hydroxyethyl)-4-methylthiazole => 4-Methyl-5-(2-phosphooxyethyl)thiazole. ATP + 5-(2-Hydroxyethyl)-4-methylthiazole <=> ADP + 4-Methyl-5-(2-phosphooxyethyl)thiazole (R04448, EC 2.7.1.50). Catalysed by hydroxyethylthiazole kinase: BTF1_28000.
Step 2: New starting compound: 4-Amino-5-hydroxymethyl-2-methylpyrimidine => 4-Amino-2-methyl-5-(phosphooxymethyl)pyrimidine. ATP + 4-Amino-5-hydroxymethyl-2-methylpyrimidine <=> ADP + 4-Amino-2-methyl-5-(phosphooxymethyl)pyrimidine (R03471, EC 2.7.1.49). Catalysed by hydroxymethylpyrimidine/phosphomethylpyrimidine kinase: BTF1_01385.
Step 3: 4-Amino-2-methyl-5-(phosphooxymethyl)pyrimidine => 4-Amino-5-hydroxymethyl-2-methylpyrimidine diphosphate. ATP + 4-Amino-2-methyl-5-(phosphooxymethyl)pyrimidine <=> ADP + 4-Amino-5-hydroxymethyl-2-methylpyrimidine diphosphate (R04509, EC 2.7.4.7). Catalysed by hydroxymethylpyrimidine/phosphomethylpyrimidine kinase: BTF1_01385.
Step 4: 4-Amino-5-hydroxymethyl-2-methylpyrimidine diphosphate + 4-Methyl-5-(2-phosphooxyethyl)thiazole => Thiamin monophosphate. 4-Amino-5-hydroxymethyl-2-methylpyrimidine diphosphate + 4-Methyl-5-(2-phosphooxyethyl)thiazole <=> Diphosphate + Thiamin monophosphate (R03223, EC 2.5.1.3). Catalysed by thiamine-phosphate pyrophosphorylase: thiE (BTF1_28005).

Thiamine biosynthesis, prokaryotes, AIR (+ DXP/glycine) => TMP/TPP (module M00895, partly present):
Step 1: Sulfur-carrier protein => Adenylyl-[sulfur-carrier protein]. Sulfur-carrier protein + ATP <=> Adenylyl-[sulfur-carrier protein] + Diphosphate (R07459, EC 2.7.7.73). Catalysed by sulfur carrier protein ThiS adenylyltransferase: BTF1_01380.
Step 2: Adenylyl-[sulfur-carrier protein] => Thiocarboxy-[sulfur-carrier protein]. [Enzyme]-S-sulfanylcysteine + Adenylyl-[sulfur-carrier protein] + Reduced acceptor <=> AMP + Thiocarboxy-[sulfur-carrier protein] + [Enzyme]-cysteine + Acceptor (R07461, EC 2.8.1.4). Catalysed by tRNA uracil 4-sulfurtransferase: BTF1_21785.
Step 3: New starting compound: Glycine => Iminoglycine. Glycine + Oxygen <=> Iminoglycine + Hydrogen peroxide (R07463, EC 1.4.3.19). Catalysed by glycine oxidase: BTF1_01365.
Step 4: 1-Deoxy-D-xylulose 5-phosphate + Iminoglycine + Thiocarboxy-[sulfur-carrier protein] => 2-[(2R,5Z)-2-Carboxy-4-methylthiazol-5(2H)-ylidene]ethyl phosphate. 1-Deoxy-D-xylulose 5-phosphate + Iminoglycine + Thiocarboxy-[sulfur-carrier protein] <=> 2-[(2R,5Z)-2-Carboxy-4-methylthiazol-5(2H)-ylidene]ethyl phosphate + Sulfur-carrier protein + 2 H2O (R10247, EC 2.8.1.10). Catalysed by thiazole synthase: thiG (BTF1_01375).
Step 5: 2-[(2R,5Z)-2-Carboxy-4-methylthiazol-5(2H)-ylidene]ethyl phosphate <=> 2-(2-Carboxy-4-methylthiazol-5-yl)ethyl phosphate (R09977, EC 5.3.99.10). Catalysed by thiazole tautomerase (transcriptional regulator TenI): BTF1_01360.
Step 6: New starting compound: Aminoimidazole ribotide => 4-Amino-2-methyl-5-(phosphooxymethyl)pyrimidine. Aminoimidazole ribotide + S-Adenosyl-L-methionine <=> 4-Amino-2-methyl-5-(phosphooxymethyl)pyrimidine + 5'-Deoxyadenosine + L-Methionine + Formate + CO (R03472, EC 4.1.99.17). Catalysed by phosphomethylpyrimidine synthase: BTF1_24510.
Step 7: 4-Amino-2-methyl-5-(phosphooxymethyl)pyrimidine => 4-Amino-5-hydroxymethyl-2-methylpyrimidine diphosphate. Reaction R04509 (BTF1_01385), as in step 3 of module M00899.
Step 8: 4-Amino-5-hydroxymethyl-2-methylpyrimidine diphosphate + 2-(2-Carboxy-4-methylthiazol-5-yl)ethyl phosphate => Thiamin monophosphate. 4-Amino-5-hydroxymethyl-2-methylpyrimidine diphosphate + 2-(2-Carboxy-4-methylthiazol-5-yl)ethyl phosphate <=> Thiamin monophosphate + Diphosphate + CO2 (R10712, EC 2.5.1.3). Catalysed by thiamine-phosphate pyrophosphorylase: thiE.
Step 9: Thiamin monophosphate => Thiamin diphosphate. Reaction R00617. No gene is listed for this step.

Further reactions:
Thiamin monophosphate => Thiamine. Thiamin monophosphate + H2O <=> Thiamine + Orthophosphate (R02135, EC 3.1.3.1, 3.1.3.100). Catalysed by alkaline phosphatase: BTF1_20340, BTF1_12460; ribosome biogenesis GTPase / thiamine phosphate phosphatase: BTF1_17600, BTF1_07420.
Thiamine => Thiamin diphosphate. ATP + Thiamine <=> AMP + Thiamin diphosphate (R00619, EC 2.7.6.2). Catalysed by thiamine pyrophosphokinase: BTF1_17590.
Thiamin diphosphate => Thiamin monophosphate. Thiamin diphosphate + H2O <=> Thiamin monophosphate + Orthophosphate (R00615, EC 3.6.1.-). Catalysed by ribosome biogenesis GTPase / thiamine phosphate phosphatase: BTF1_17600, BTF1_07420.
Thiamin diphosphate => Thiamin triphosphate. Thiamin diphosphate + ADP <=> Thiamin triphosphate + AMP (R11319, EC 2.7.4.3). Catalysed by adenylate kinase: adk (BTF1_26690).
Thiamine => 4-Amino-5-hydroxymethyl-2-methylpyrimidine + 5-(2-Hydroxyethyl)-4-methylthiazole. Thiamine + H2O <=> 4-Amino-5-hydroxymethyl-2-methylpyrimidine + 5-(2-Hydroxyethyl)-4-methylthiazole + H+ (R02133, EC 3.5.99.2). Catalysed by thiaminase (transcriptional activator TenA): BTF1_01340, BTF1_10280.
N-Formyl-4-amino-5-aminomethyl-2-methylpyrimidine => 4-Amino-5-aminomethyl-2-methylpyrimidine. N-Formyl-4-amino-5-aminomethyl-2-methylpyrimidine + H2O <=> 4-Amino-5-aminomethyl-2-methylpyrimidine + Formate (R11313, EC 3.5.1.-). Catalysed by formylaminopyrimidine deformylase: BTF1_00190.
4-Amino-5-aminomethyl-2-methylpyrimidine => 4-Amino-5-hydroxymethyl-2-methylpyrimidine. 4-Amino-5-aminomethyl-2-methylpyrimidine + H2O <=> 4-Amino-5-hydroxymethyl-2-methylpyrimidine + Ammonia (R09993, EC 3.5.99.2). Catalysed by thiaminase (transcriptional activator TenA): BTF1_01340, BTF1_10280.
D-Glyceraldehyde 3-phosphate + Pyruvate => 1-Deoxy-D-xylulose 5-phosphate. Pyruvate + D-Glyceraldehyde 3-phosphate <=> 1-Deoxy-D-xylulose 5-phosphate + CO2 (R05636, EC 2.2.1.7). Catalysed by 1-deoxy-D-xylulose-5-phosphate synthase: BTF1_19285.
[Enzyme]-cysteine + L-Cysteine => [Enzyme]-S-sulfanylcysteine. [Enzyme]-cysteine + L-Cysteine <=> [Enzyme]-S-sulfanylcysteine + L-Alanine (R07460, EC 2.8.1.7). Catalysed by cysteine desulfurase: BTF1_20760, BTF1_20595, BTF1_21790.

Modules complete in this genome:
Thiamine salvage pathway, HMP/HET => TMP (M00899)
